Transport reactions in Homo sapiens (part 7 of 21)
Subsystem of blankName (saracardoso/Metabolic_Models), a genome-scale metabolic model of Homo sapiens. It holds 4034 reactions and 586 genes.

1032. MAR05530
   threonine [cytosol] + tryptophan [extracellular] -> threonine [extracellular] + tryptophan [cytosol]
   Genes: SLC7A5 or ABCA1
   Evidence: PMID 14770309, 14770310 Closed in the default model.

1033. MAR05091
   threonine [extracellular] -> threonine [cytosol]
   Genes: (SLC7A8 and SLC3A2) or SLC7A2 or SLC7A5 or SLC36A1 or SLC7A10 or SLC7A1 or SLC43A1 or SLC7A7 or SLC7A3 or SLC43A2
   Evidence: PMID 12930836, 16288981, 911815, 10049700, 10574970, 11389679, 11557028, 11564694, 12824232, 14574404 Closed in the default model.

1034. MAR05547
   threonine [cytosol] + tyrosine [extracellular] -> threonine [extracellular] + tyrosine [cytosol]
   Genes: SLC7A5 or SLC4A5
   Evidence: PMID 14770309, 14770310 Closed in the default model.

1035. MAR05326
   Na+ [extracellular] + threonine [extracellular] -> Na+ [cytosol] + threonine [cytosol]
   Genes: SLC6A15 or SLC38A1 or SLC38A2 or SLC38A4 or SLC6A14
   Evidence: PMID 12845534, 10823827, 11452978, 15632147 Closed in the default model.

1036. MAR05572
   threonine [cytosol] + valine [extracellular] <-> threonine [extracellular] + valine [cytosol]
   Genes: SLC7A5
   Evidence: PMID 14770309, 14770310

1037. MAR05785
   Na+ [extracellular] + serine [cytosol] + threonine [extracellular] -> Na+ [cytosol] + serine [extracellular] + threonine [cytosol]
   Genes: SLC7A6 or SLC1A5 or SLC1A4
   Evidence: PMID 14770309, 14770310 Closed in the default model.

1038. MAR05643
   Na+ [extracellular] + serine [extracellular] + valine [cytosol] -> Na+ [cytosol] + serine [cytosol] + valine [extracellular]
   Genes: SLC7A6 or SLC7A5
   Evidence: PMID 14770309, 14770310

1039. MAR05770
   Na+ [extracellular] + serine [cytosol] + valine [extracellular] -> Na+ [cytosol] + serine [extracellular] + valine [cytosol]
   Genes: SLC7A6
   Evidence: PMID 14770309, 14770310

1040. MAR05644
   Na+ [extracellular] + serine [extracellular] + threonine [cytosol] -> Na+ [cytosol] + serine [cytosol] + threonine [extracellular]
   Genes: SLC7A6 or SLC1A5 or SLC1A4
   Evidence: PMID 14770309, 14770310 Closed in the default model.

1041. MAR08687
   cystine [extracellular] + serine [cytosol] -> cystine [cytosol] + serine [extracellular]
   Genes: SLC7A9 and SLC7A6 and SLC3A1

1042. MAR06374
   H+ [extracellular] + serine [extracellular] -> H+ [cytosol] + serine [cytosol]
   Genes: SLC36A1 or SLC36A4 or SLC36A3 or SLC36A2
   Evidence: PMID 12748860 Closed in the default model.

1043. MAR05114
   serine [cytosol] -> serine [mitochondria]
   Genes: SFXN1 or SFXN3
   Evidence: PMID 30442778

1044. MAR04468
   serine [cytosol] -> serine [peroxisome] Closed in the default model.

1045. MAR06375
   Na+ [extracellular] + serine [extracellular] -> Na+ [cytosol] + serine [cytosol]
   Genes: SLC6A15 or SLC38A1 or SLC38A2 or SLC38A4 or SLC6A19 or SLC6A14
   Evidence: PMID 12845534, 10823827, 11452978, 15632147 Closed in the default model.

1046. MAR06381
   H+ [cytosol] + Na+ [extracellular] + serine [extracellular] -> H+ [extracellular] + Na+ [cytosol] + serine [cytosol]
   Genes: SLC38A5 or SLC38A1 or SLC38A2 or SLC38A4 or SLC6A14
   Evidence: PMID 12845534 Closed in the default model.

1047. MAR08735
   H+ [cytosol] + 2 Na+ [extracellular] + serine [extracellular] -> H+ [extracellular] + 2 Na+ [cytosol] + serine [cytosol]
   Genes: SLC38A5

1048. MAR09600
   chloride [extracellular] + 2 Na+ [extracellular] + serine [extracellular] -> chloride [cytosol] + 2 Na+ [cytosol] + serine [cytosol]
   Genes: SLC6A9 or SLC6A14 Closed in the default model.

1049. Serine Transport by B0At3
   chloride [extracellular] + Na+ [extracellular] + serine [extracellular] -> chloride [cytosol] + Na+ [cytosol] + serine [cytosol]
   Genes: CLTRN and SLC6A18 Closed in the default model.

1050. MAR05787
   Na+ [extracellular] + threonine [extracellular] + tryptophan [cytosol] -> Na+ [cytosol] + threonine [cytosol] + tryptophan [extracellular]
   Genes: SLC7A6
   Evidence: PMID 14770309, 14770310

1051. MAR05674
   Na+ [extracellular] + threonine [cytosol] + tryptophan [extracellular] -> Na+ [cytosol] + threonine [extracellular] + tryptophan [cytosol]
   Genes: SLC7A6 or SLC7A5
   Evidence: PMID 14770309, 14770310

1052. MAR05789
   Na+ [extracellular] + threonine [extracellular] + tyrosine [cytosol] -> Na+ [cytosol] + threonine [cytosol] + tyrosine [extracellular]
   Genes: SLC7A6
   Evidence: PMID 14770309, 14770310

1053. MAR05704
   Na+ [extracellular] + threonine [cytosol] + tyrosine [extracellular] -> Na+ [cytosol] + threonine [extracellular] + tyrosine [cytosol]
   Genes: SLC7A6
   Evidence: PMID 14770309, 14770310

1054. MAR05792
   Na+ [extracellular] + proline [cytosol] + threonine [extracellular] -> Na+ [cytosol] + proline [extracellular] + threonine [cytosol]
   Genes: SLC7A6
   Evidence: PMID 14770309, 14770310

1055. MAR05744
   Na+ [extracellular] + proline [extracellular] + tyrosine [cytosol] -> Na+ [cytosol] + proline [cytosol] + tyrosine [extracellular]
   Genes: SLC7A6
   Evidence: PMID 14770309, 14770310

1056. MAR05701
   Na+ [extracellular] + proline [cytosol] + tyrosine [extracellular] -> Na+ [cytosol] + proline [extracellular] + tyrosine [cytosol]
   Genes: SLC7A6
   Evidence: PMID 14770309, 14770310

1057. MAR05748
   Na+ [extracellular] + proline [extracellular] + valine [cytosol] -> Na+ [cytosol] + proline [cytosol] + valine [extracellular]
   Genes: SLC7A6
   Evidence: PMID 14770309, 14770310

1058. MAR05777
   Na+ [extracellular] + proline [cytosol] + valine [extracellular] -> Na+ [cytosol] + proline [extracellular] + valine [cytosol]
   Genes: SLC7A6
   Evidence: PMID 14770309, 14770310

1059. MAR05749
   Na+ [extracellular] + proline [extracellular] + threonine [cytosol] -> Na+ [cytosol] + proline [cytosol] + threonine [extracellular]
   Genes: SLC7A6
   Evidence: PMID 14770309, 14770310

1060. MAR05917
   lysine [extracellular] + proline [cytosol] -> lysine [cytosol] + proline [extracellular]
   Genes: SLC7A9 and SLC7A6 and SLC3A1
   Evidence: PMID 14770309, 14770310

1061. MAR05877
   lysine [cytosol] + Na+ [extracellular] + proline [extracellular] -> lysine [extracellular] + Na+ [cytosol] + proline [cytosol]
   Genes: SLC7A6
   Evidence: PMID 14770309, 14770310

1062. MAR05919
   lysine [extracellular] + valine [cytosol] -> lysine [cytosol] + valine [extracellular]
   Genes: SLC7A9 and SLC7A6 and SLC3A1
   Evidence: PMID 14770309, 14770310

1063. MAR05887
   lysine [cytosol] + Na+ [extracellular] + valine [extracellular] -> lysine [extracellular] + Na+ [cytosol] + valine [cytosol]
   Genes: SLC7A6
   Evidence: PMID 14770309, 14770310

1064. MAR05920
   lysine [extracellular] + threonine [cytosol] -> lysine [cytosol] + threonine [extracellular]
   Genes: SLC7A9 and SLC7A6 and SLC3A1
   Evidence: PMID 14770309, 14770310

1065. MAR05892
   lysine [cytosol] + Na+ [extracellular] + threonine [extracellular] -> lysine [extracellular] + Na+ [cytosol] + threonine [cytosol]
   Genes: SLC7A6
   Evidence: PMID 14770309, 14770310

1066. MAR05922
   isoleucine [cytosol] + lysine [extracellular] -> isoleucine [extracellular] + lysine [cytosol]
   Genes: SLC7A9 and SLC7A6 and SLC3A1
   Evidence: PMID 14770309, 14770310

1067. MAR05902
   isoleucine [extracellular] + lysine [cytosol] + Na+ [extracellular] -> isoleucine [cytosol] + lysine [extracellular] + Na+ [cytosol]
   Genes: SLC7A6
   Evidence: PMID 14770309, 14770310

1068. MAR05781
   isoleucine [cytosol] + Na+ [extracellular] + valine [extracellular] -> isoleucine [extracellular] + Na+ [cytosol] + valine [cytosol]
   Genes: SLC7A6
   Evidence: PMID 14770309, 14770310

1069. MAR05904
   isoleucine [extracellular] + Na+ [extracellular] + ornithine [cytosol] -> isoleucine [cytosol] + Na+ [cytosol] + ornithine [extracellular]
   Genes: SLC7A6
   Evidence: PMID 14770309, 14770310

1070. MAR05796
   isoleucine [cytosol] + Na+ [extracellular] + threonine [extracellular] -> isoleucine [extracellular] + Na+ [cytosol] + threonine [cytosol]
   Genes: SLC7A6
   Evidence: PMID 14770309, 14770310

1071. MAR09594
   chloride [extracellular] + isoleucine [extracellular] + 2 Na+ [extracellular] -> chloride [cytosol] + isoleucine [cytosol] + 2 Na+ [cytosol]
   Genes: SLC6A9 or SLC6A14 Closed in the default model.

1072. MAR05954
   isoleucine [cytosol] + ornithine [extracellular] -> isoleucine [extracellular] + ornithine [cytosol]
   Genes: SLC7A9 and SLC7A6 and SLC3A1
   Evidence: PMID 14770309, 14770310

1073. Iso-Leucine Transport by B0At3
   chloride [extracellular] + isoleucine [extracellular] + Na+ [extracellular] -> chloride [cytosol] + isoleucine [cytosol] + Na+ [cytosol]
   Genes: CLTRN and SLC6A18 Closed in the default model.

1074. MAR05107
   isoleucine [cytosol] + H+ [inner mitochondria] -> H+ [mitochondria] + isoleucine [mitochondria] Closed in the default model.

1075. Transport of Isoleucine, Mitochondrial, EC 1.1.1.42
   isoleucine [cytosol] -> isoleucine [mitochondria]
   Evidence: PMID 11004451 Closed in the default model.

1076. MAR05864
   Na+ [extracellular] + ornithine [cytosol] + tyrosine [extracellular] -> Na+ [cytosol] + ornithine [extracellular] + tyrosine [cytosol]
   Genes: SLC7A6
   Evidence: PMID 14770309, 14770310

1077. MAR05944
   ornithine [extracellular] + tryptophan [cytosol] -> ornithine [cytosol] + tryptophan [extracellular]
   Genes: SLC7A9 and SLC7A6 and SLC3A1
   Evidence: PMID 14770309, 14770310

1078. MAR05879
   Na+ [extracellular] + ornithine [cytosol] + proline [extracellular] -> Na+ [cytosol] + ornithine [extracellular] + proline [cytosol]
   Genes: SLC7A6
   Evidence: PMID 14770309, 14770310

1079. MAR05945
   ornithine [extracellular] + phenylalanine [cytosol] -> ornithine [cytosol] + phenylalanine [extracellular]
   Genes: SLC7A9 and SLC7A6 and SLC3A1
   Evidence: PMID 14770309, 14770310

1080. MAR05889
   Na+ [extracellular] + ornithine [cytosol] + valine [extracellular] -> Na+ [cytosol] + ornithine [extracellular] + valine [cytosol]
   Genes: SLC7A6
   Evidence: PMID 14770309, 14770310

1081. MAR05946
   ornithine [extracellular] + tyrosine [cytosol] -> ornithine [cytosol] + tyrosine [extracellular]
   Genes: SLC7A9 and SLC7A6 and SLC3A1
   Evidence: PMID 14770309, 14770310

1082. MAR05894
   Na+ [extracellular] + ornithine [cytosol] + threonine [extracellular] -> Na+ [cytosol] + ornithine [extracellular] + threonine [cytosol]
   Genes: SLC7A6
   Evidence: PMID 14770309, 14770310

1083. MAR05949
   ornithine [extracellular] + proline [cytosol] -> ornithine [cytosol] + proline [extracellular]
   Genes: SLC7A9 and SLC7A6 and SLC3A1
   Evidence: PMID 14770309, 14770310

1084. MAR06301
   lysine [mitochondria] + ornithine [cytosol] + H+ [inner mitochondria] -> H+ [mitochondria] + lysine [cytosol] + ornithine [mitochondria]
   Genes: SLC25A15 or SLC25A2
   Evidence: PMID 14598172 Closed in the default model.

1085. MAR06302
   lysine [cytosol] + ornithine [mitochondria] + H+ [inner mitochondria] -> H+ [mitochondria] + lysine [mitochondria] + ornithine [cytosol]
   Genes: SLC25A15 or SLC25A2
   Evidence: PMID 14598172 Closed in the default model.

1086. MAR06321
   H+ [cytosol] + lysine [mitochondria] -> H+ [mitochondria] + lysine [cytosol]
   Genes: SLC25A15 or SLC25A2
   Evidence: PMID 14598172, 8132483 Closed in the default model.

1087. MAR08016
   lysine [cytosol] -> lysine [peroxisome]

1088. MAR08918
   lysine [cytosol] <-> lysine [nucleus]

1089. MAR05105
   H+ [cytosol] + ornithine [mitochondria] -> H+ [mitochondria] + ornithine [cytosol]
   Genes: SLC25A15 or SLC25A2
   Evidence: PMID 14598172, 8132483 Closed in the default model.

1090. Mitochondrial Carrier (Mc) Tcdb:2.A.29.19.1
   citrulline [cytosol] + ornithine [mitochondria] -> citrulline [mitochondria] + ornithine [cytosol]
   Genes: SLC25A2
   Evidence: PMID 14770309, 14770310 Closed in the default model.

1091. Citrulline Mitochondrial Transport via Proton Antiport, EC 3.2.1.14
   citrulline [mitochondria] -> citrulline [cytosol]
   Genes: SLC25A15 or SLC25A2
   Evidence: PMID 14598172 Closed in the default model.

1092. MAR06373
   H+ [extracellular] + proline [extracellular] -> H+ [cytosol] + proline [cytosol]
   Genes: SLC36A1 or SLC36A4 or SLC36A3 or SLC36A2
   Evidence: PMID 12748860 Closed in the default model.

1093. MAR04963
   glutamate [mitochondria] + proline [cytosol] -> glutamate [cytosol] + proline [mitochondria]
   Evidence: PMID 11004451, 8898903 Closed in the default model.

1094. MAR04931
   cystine [extracellular] + glutamate [cytosol] -> cystine [cytosol] + glutamate [extracellular]
   Genes: SLC7A11 and SLC3A2
   Evidence: PMID 14770309, 14770310

1095. MAR04932
   glutamate [extracellular] + H+ [extracellular] + K+ [cytosol] + 3 Na+ [extracellular] -> glutamate [cytosol] + H+ [cytosol] + K+ [extracellular] + 3 Na+ [cytosol]
   Genes: SLC1A3 or SLC1A6 or SLC1A1 or SLC1A2 or SLC1A7
   Evidence: PMID 14530974 Closed in the default model.

1096. MAR05332
   ATP [cytosol] + glutamate [cytosol] + H2O [cytosol] -> ADP [cytosol] + glutamate [extracellular] + H+ [cytosol] + Pi [cytosol]
   Genes: SLC17A6 or SLC17A7 or SLC17A8 Closed in the default model.

1097. MAR05330
   glutamate [extracellular] + Na+ [extracellular] -> glutamate [cytosol] + Na+ [cytosol]
   Genes: SLC1A3 or SLC1A6 or SLC1A1 or SLC1A2 or SLC1A7 or SLC6A19 or SLC25A20
   Evidence: PMID 10823827 Closed in the default model.

1098. MAR03825
   aspartate [mitochondria] + glutamate [cytosol] + H+ [inner mitochondria] -> aspartate [cytosol] + glutamate [mitochondria] + H+ [mitochondria]
   Genes: SLC25A13 or SLC25A12
   Evidence: PMID 14598172, 18406340 Closed in the default model.

1099. MAR09737
   aspartate [cytosol] -> aspartate [extracellular]

1100. MAR05328
   aspartate [extracellular] + Na+ [extracellular] -> aspartate [cytosol] + Na+ [cytosol]
   Genes: SLC1A3 or SLC1A6 or SLC1A1 or SLC1A2 or SLC25A20
   Evidence: PMID 10823827

1101. MAR05447
   aspartate [extracellular] + H+ [extracellular] + K+ [cytosol] + 3 Na+ [extracellular] -> aspartate [cytosol] + H+ [cytosol] + K+ [extracellular] + 3 Na+ [cytosol]
   Genes: SLC1A3 or SLC1A6 or SLC1A1 or SLC1A2 or SLC1A7
   Evidence: PMID 14530974 Closed in the default model.

1102. Aspartate Intake by System Asct-1 Transporter
   aspartate [extracellular] + Na+ [extracellular] + proline [cytosol] -> aspartate [cytosol] + Na+ [cytosol] + proline [extracellular]
   Genes: SLC1A4
   Evidence: PMID 14502423, 11824937 Closed in the default model.

1103. MAR08938
   2 Na+ [extracellular] + proline [extracellular] -> 2 Na+ [cytosol] + proline [cytosol]
   Genes: SLC6A7 Closed in the default model.

1104. MAR05125
   proline [cytosol] + H+ [inner mitochondria] -> H+ [mitochondria] + proline [mitochondria]
   Evidence: PMID 11004451 Closed in the default model.

1105. MAR05126
   proline [mitochondria] + H+ [inner mitochondria] -> H+ [mitochondria] + proline [cytosol] Closed in the default model.

1106. Transport of L-Proline   via Proton Symport, Reversible, Lysosomal, EC 1.14.11.2
   H+ [lysosome] + proline [lysosome] <-> H+ [cytosol] + proline [cytosol]
   Genes: SLC36A1
   Evidence: PMID 11390972, 11959859

1107. Transport of L-Proline, Mitochondrial, EC 1.5.99.8
   proline [cytosol] -> proline [mitochondria] Closed in the default model.

1108. Glutamate Intake by System Asct-1 Transporter
   glutamate [extracellular] + Na+ [extracellular] + proline [cytosol] -> glutamate [cytosol] + Na+ [cytosol] + proline [extracellular]
   Genes: SLC1A4
   Evidence: PMID 14502423, 11824937 Closed in the default model.

1109. MAR03864
   3-sulfinoalanine [mitochondria] + glutamate [cytosol] + H+ [inner mitochondria] -> 3-sulfinoalanine [cytosol] + glutamate [mitochondria] + H+ [mitochondria]
   Genes: SLC25A13 or SLC25A12 Closed in the default model.

1110. MAR03863
   3-sulfinoalanine [cytosol] + aspartate [mitochondria] -> 3-sulfinoalanine [mitochondria] + aspartate [cytosol]
   Genes: SLC25A13 or SLC25A12 Closed in the default model.

1111. MAR05122
   glutamate [cytosol] + H+ [cytosol] -> glutamate [mitochondria] + H+ [mitochondria]
   Genes: SLC25A22 or SLC25A18
   Evidence: PMID 14598172, 8132483

1112. MAR08888
   glutamate [cytosol] <-> glutamate [endoplasmic reticulum]

1113. Orotate-Glutamate Antiport, EC 3.1.1.31
   glutamate [cytosol] + orotate [extracellular] <-> glutamate [extracellular] + orotate [cytosol]
   Genes: SLC22A7

1114. Glutamate Transport by B0At3
   chloride [extracellular] + glutamate [extracellular] + Na+ [extracellular] -> chloride [cytosol] + glutamate [cytosol] + Na+ [cytosol]
   Genes: CLTRN and SLC6A18 Closed in the default model.

1115. MAR04875
   orotate [cytosol] -> orotate [extracellular]
   Evidence: PMID 7419607 Closed in the default model.

1116. Orotate Transporter
   H+ [extracellular] + orotate [extracellular] -> H+ [cytosol] + orotate [cytosol]
   Evidence: PMID 21749716 Closed in the default model.

1117. MAR09617
   chloride [extracellular] + Na+ [extracellular] + proline [extracellular] -> chloride [cytosol] + Na+ [cytosol] + proline [cytosol]
   Genes: SLC6A7 Closed in the default model.

1118. Transport of L-Proline by the Apical Imino Amino Acid Transporters
   chloride [extracellular] + 2 Na+ [extracellular] + proline [extracellular] -> chloride [cytosol] + 2 Na+ [cytosol] + proline [cytosol]
   Genes: CLTRN and SLC6A20
   Evidence: PMID 19657969, 15632147, 18195088, 18400692 Closed in the default model.

1119. MAR05951
   ornithine [extracellular] + valine [cytosol] -> ornithine [cytosol] + valine [extracellular]
   Genes: SLC7A9 and SLC7A6 and SLC3A1
   Evidence: PMID 14770309, 14770310

1120. MAR05314
   Na+ [extracellular] + valine [extracellular] -> Na+ [cytosol] + valine [cytosol]
   Genes: SLC6A15 or SLC6A19 or SLC6A14
   Evidence: PMID 12930836, 17322374 Closed in the default model.

1121. MAR05089
   valine [cytosol] -> valine [extracellular]
   Genes: (SLC7A8 and SLC3A2) or SLC7A2 or SLC7A5 or SLC36A1 or SLC7A1 or SLC43A1 or SLC7A7 or SLC7A3 or SLC43A2
   Evidence: PMID 12930836, 16288981, 911815, 10049700, 10574970, 11389679, 11557028, 11564694, 12824232, 14574404 Closed in the default model.

1122. MAR05529
   tryptophan [cytosol] + valine [extracellular] -> tryptophan [extracellular] + valine [cytosol]
   Genes: SLC7A5 or ABCA1
   Evidence: PMID 14770309, 14770310 Closed in the default model.

1123. MAR05317
   Na+ [extracellular] + tryptophan [extracellular] -> Na+ [cytosol] + tryptophan [cytosol]
   Genes: SLC6A19 or SLC6A14 Closed in the default model.

1124. MAR05080
   tryptophan [cytosol] -> tryptophan [extracellular]
   Genes: (SLC7A8 and SLC3A2) or SLC7A2 or SLC7A5 or SLC16A10 or SLC36A1 or SLC7A1 or SLC43A1 or SLC7A7 or SLC7A3 or SLC43A2
   Evidence: PMID 12930836, 16288981, 911815, 10049700, 10574970, 11389679, 11557028, 11564694, 12824232, 14574404 Closed in the default model.

1125. MAR05524
   tryptophan [cytosol] + tyrosine [extracellular] <-> tryptophan [extracellular] + tyrosine [cytosol]
   Genes: SLC7A5
   Evidence: PMID 14770309, 14770310

1126. MAR05668
   Na+ [extracellular] + tryptophan [extracellular] + tyrosine [cytosol] -> Na+ [cytosol] + tryptophan [cytosol] + tyrosine [extracellular]
   Genes: SLC7A6 or SLC7A5
   Evidence: PMID 14770309, 14770310

1127. MAR05697
   Na+ [extracellular] + tryptophan [cytosol] + tyrosine [extracellular] -> Na+ [cytosol] + tryptophan [extracellular] + tyrosine [cytosol]
   Genes: SLC7A6
   Evidence: PMID 14770309, 14770310

1128. MAR05673
   Na+ [extracellular] + tryptophan [extracellular] + valine [cytosol] -> Na+ [cytosol] + tryptophan [cytosol] + valine [extracellular]
   Genes: SLC7A6 or SLC7A5
   Evidence: PMID 14770309, 14770310

1129. MAR05772
   Na+ [extracellular] + tryptophan [cytosol] + valine [extracellular] -> Na+ [cytosol] + tryptophan [extracellular] + valine [cytosol]
   Genes: SLC7A6
   Evidence: PMID 14770309, 14770310

1130. Transport of L-Tryptophan by Atb0 Transporter
   chloride [extracellular] + 2 Na+ [extracellular] + tryptophan [extracellular] -> chloride [cytosol] + 2 Na+ [cytosol] + tryptophan [cytosol]
   Genes: SLC6A14
   Evidence: PMID 18195088 Closed in the default model.

1131. Transport of 3-Hydroxy-L-Kynurenine
   tryptophan [cytosol] + 3-hydroxy-L-kynurenine [extracellular] <-> 3-hydroxy-L-kynurenine [cytosol] + tryptophan [extracellular]
   Genes: SLC7A5

1132. Tyrptophan Transport by B0At3
   chloride [extracellular] + Na+ [extracellular] + tryptophan [extracellular] -> chloride [cytosol] + Na+ [cytosol] + tryptophan [cytosol]
   Genes: CLTRN and SLC6A18 Closed in the default model.

1133. MAR05546
   tyrosine [cytosol] + valine [extracellular] <-> tyrosine [extracellular] + valine [cytosol]
   Genes: SLC7A5
   Evidence: PMID 14770309, 14770310

1134. MAR05318
   Na+ [extracellular] + tyrosine [extracellular] -> Na+ [cytosol] + tyrosine [cytosol]
   Genes: SLC6A19 or SLC6A14 Closed in the default model.

1135. MAR05074
   tyrosine [cytosol] -> tyrosine [extracellular]
   Genes: (SLC7A8 and SLC3A2) or SLC7A2 or SLC7A5 or SLC16A10 or SLC36A1 or SLC7A1 or SLC43A1 or SLC7A7 or SLC7A3 or SLC43A2
   Evidence: PMID 12930836, 16288981, 911815, 10049700, 10574970, 11389679, 11557028, 11564694, 12824232, 14574404 Closed in the default model.

1136. MAR05703
   Na+ [extracellular] + tyrosine [extracellular] + valine [cytosol] -> Na+ [cytosol] + tyrosine [cytosol] + valine [extracellular]
   Genes: SLC7A6
   Evidence: PMID 14770309, 14770310

1137. MAR05774
   Na+ [extracellular] + tyrosine [cytosol] + valine [extracellular] -> Na+ [cytosol] + tyrosine [extracellular] + valine [cytosol]
   Genes: SLC7A6
   Evidence: PMID 14770309, 14770310

1138. Transport of L-Tyrosine by Atb0 Transporter
   chloride [extracellular] + 2 Na+ [extracellular] + tyrosine [extracellular] -> chloride [cytosol] + 2 Na+ [cytosol] + tyrosine [cytosol]
   Genes: SLC6A14
   Evidence: PMID 18195088 Closed in the default model.

1139. MAR05099
   tyrosine [cytosol] + H+ [inner mitochondria] -> H+ [mitochondria] + tyrosine [mitochondria]
   Evidence: PMID 12930836, 16288981, 911815, 10049700, 10574970, 11389679, 11557028, 11564694, 12824232, 14574404 Closed in the default model.

1140. Vesicular Transport
   tyrosine [cytosol] -> tyrosine [mitochondria]
   Evidence: PMID 10049700, 10574970, 11389679, 11557028, 11564694, 12824232, 12930836, 14574404, 16288981, 911815 Closed in the default model.

1141. Tyrosine Transport by B0At3
   chloride [extracellular] + Na+ [extracellular] + tyrosine [extracellular] -> chloride [cytosol] + Na+ [cytosol] + tyrosine [cytosol]
   Genes: CLTRN and SLC6A18 Closed in the default model.

1142. MAR05794
   Na+ [extracellular] + threonine [extracellular] + valine [cytosol] -> Na+ [cytosol] + threonine [cytosol] + valine [extracellular]
   Genes: SLC7A6
   Evidence: PMID 14770309, 14770310

1143. MAR05779
   Na+ [extracellular] + threonine [cytosol] + valine [extracellular] -> Na+ [cytosol] + threonine [extracellular] + valine [cytosol]
   Genes: SLC7A6
   Evidence: PMID 14770309, 14770310

1144. Transport of L-Threonine by Atb0 Transporter
   chloride [extracellular] + 2 Na+ [extracellular] + threonine [extracellular] -> chloride [cytosol] + 2 Na+ [cytosol] + threonine [cytosol]
   Genes: SLC6A14
   Evidence: PMID 18195088 Closed in the default model.

1145. MAR05952
   ornithine [extracellular] + threonine [cytosol] -> ornithine [cytosol] + threonine [extracellular]
   Genes: SLC7A9 and SLC7A6 and SLC3A1
   Evidence: PMID 14770309, 14770310

1146. MAR05117
   threonine [cytosol] -> threonine [mitochondria]
   Evidence: PMID 911815, 12930836, 16288981 Closed in the default model.

1147. MAR05118
   valine [cytosol] + H+ [inner mitochondria] -> H+ [mitochondria] + valine [mitochondria] Closed in the default model.

1148. Valine Reversible Mitochondrial Transport
   valine [cytosol] -> valine [mitochondria]
   Evidence: PMID 11004451 Closed in the default model.

1149. MAR09598
   chloride [extracellular] + 2 Na+ [extracellular] + valine [extracellular] -> chloride [cytosol] + 2 Na+ [cytosol] + valine [cytosol]
   Genes: SLC6A9 or SLC6A14 Closed in the default model.

1150. Valine Transport by B0At3
   chloride [extracellular] + Na+ [extracellular] + valine [extracellular] -> chloride [cytosol] + Na+ [cytosol] + valine [cytosol]
   Genes: CLTRN and SLC6A18 Closed in the default model.

1151. MAR08917
   lysine [extracellular] + Na+ [extracellular] -> lysine [cytosol] + Na+ [cytosol]
   Genes: SLC22A5 or SLC6A14 Closed in the default model.

1152. MAR09596
   chloride [extracellular] + lysine [extracellular] + 2 Na+ [extracellular] -> chloride [cytosol] + lysine [cytosol] + 2 Na+ [cytosol]
   Genes: SLC6A9 or SLC6A14 Closed in the default model.

1153. MAR05115
   phenylalanine [cytosol] + H+ [inner mitochondria] -> H+ [mitochondria] + phenylalanine [mitochondria]

1154. MAR05116
   phenylalanine [mitochondria] + H+ [inner mitochondria] -> H+ [mitochondria] + phenylalanine [cytosol] Closed in the default model.

1155. Transport of L-Kynurenine
   phenylalanine [cytosol] + kynurenine [extracellular] -> kynurenine [cytosol] + phenylalanine [extracellular]
   Genes: SLC7A8 Closed in the default model.

1156. MAR06325
   histidine [cytosol] + H+ [inner mitochondria] -> H+ [mitochondria] + histidine [mitochondria]
   Genes: SLC25A2 Closed in the default model.

1157. MAR06326
   histidine [mitochondria] + H+ [inner mitochondria] -> H+ [mitochondria] + histidine [cytosol]
   Genes: SLC25A2
   Evidence: PMID 14598172, 8132483 Closed in the default model.

1158. MAR06384
   H+ [cytosol] + histidine [extracellular] + Na+ [extracellular] -> H+ [extracellular] + histidine [cytosol] + Na+ [cytosol]
   Genes: SLC38A5 or SLC38A2 or SLC6A14
   Evidence: PMID 12845534 Closed in the default model.

1159. MAR09593
   chloride [extracellular] + histidine [extracellular] + 2 Na+ [extracellular] -> chloride [cytosol] + histidine [cytosol] + 2 Na+ [cytosol]
   Genes: SLC6A9 or SLC6A14 Closed in the default model.

1160. MAR04982
   sarcosine [cytosol] <-> sarcosine [extracellular]
   Evidence: PMID 11004451, 4684694, 5096515, 7388024

1161. MAR08731
   sarcosine [cytosol] -> sarcosine [mitochondria] Closed in the default model.

1162. MAR03850
   sarcosine [cytosol] -> sarcosine [peroxisome] Closed in the default model.

1163. MAR05101
   glutamine [cytosol] + H+ [inner mitochondria] -> glutamine [mitochondria] + H+ [mitochondria]
   Evidence: PMID 11004451, 2015813 Closed in the default model.

1164. MAR05102
   glutamine [mitochondria] + H+ [inner mitochondria] -> glutamine [cytosol] + H+ [mitochondria] Closed in the default model.

1165. L-Glutamine Transport via Electroneutral Transporter
   glutamine [cytosol] -> glutamine [mitochondria]

1166. MAR06380
   glutamine [extracellular] + H+ [cytosol] + Na+ [extracellular] -> glutamine [cytosol] + H+ [extracellular] + Na+ [cytosol]
   Genes: SLC38A5 or SLC38A1 or SLC38A2 or SLC38A4 or SLC6A14
   Evidence: PMID 12845534 Closed in the default model.

1167. Transport of L-Glutamine by Atb0 Transporter
   chloride [extracellular] + glutamine [extracellular] + 2 Na+ [extracellular] -> chloride [cytosol] + glutamine [cytosol] + 2 Na+ [cytosol]
   Genes: SLC6A14
   Evidence: PMID 18195088 Closed in the default model.

1168. Glutamine Transport by B0At3
   chloride [extracellular] + glutamine [extracellular] + Na+ [extracellular] -> chloride [cytosol] + glutamine [cytosol] + Na+ [cytosol]
   Genes: CLTRN and SLC6A18 Closed in the default model.

1169. MAR06377
   cysteine [extracellular] + Na+ [extracellular] -> cysteine [cytosol] + Na+ [cytosol]
   Genes: SLC6A15 or SLC1A5 or SLC1A4 or SLC38A4 or SLC6A19 or SLC6A14
   Evidence: PMID 12845534, 10823827, 11452978, 15632147 Closed in the default model.

1170. MAR09599
   chloride [extracellular] + cysteine [extracellular] + 2 Na+ [extracellular] -> chloride [cytosol] + cysteine [cytosol] + 2 Na+ [cytosol]
   Genes: SLC6A9 or SLC6A14 Closed in the default model.

1171. Cysteine Transport by B0At3
   chloride [extracellular] + cysteine [extracellular] + Na+ [extracellular] -> chloride [cytosol] + cysteine [cytosol] + Na+ [cytosol]
   Genes: CLTRN and SLC6A18 Closed in the default model.

1172. Diffusion of Putriscine into the Endothelial Cells
   putrescine [extracellular] -> putrescine [cytosol]
   Evidence: PMID 9505881, 11564949 Closed in the default model.

1173. MAR04959
   putrescine [cytosol] <-> putrescine [mitochondria]
   Evidence: PMID 1526979

1174. Transport of Hydroxy-Proline
   alanine [extracellular] + Na+ [extracellular] + trans-4-hydroxy-L-proline [cytosol] -> alanine [cytosol] + Na+ [cytosol] + trans-4-hydroxy-L-proline [extracellular]
   Genes: SLC1A4
   Evidence: PMID 14502423, 17475673

1175. Transport of L-Oh-Proline by the Apical Imino Amino Acid Transporters in Kidney And Intestine
   chloride [extracellular] + 2 Na+ [extracellular] + trans-4-hydroxy-L-proline [extracellular] -> chloride [cytosol] + 2 Na+ [cytosol] + trans-4-hydroxy-L-proline [cytosol]
   Genes: CLTRN and SLC6A20
   Evidence: PMID 19657969, 15632147, 18195088, 18400692, 19184091 Closed in the default model.

1176. Transport of Trans-4-Hydroxy-L-Proline
   trans-4-hydroxy-L-proline [extracellular] -> trans-4-hydroxy-L-proline [mitochondria] Closed in the default model.

1177. Alanine Transport by B0At3
   alanine [extracellular] + chloride [extracellular] + Na+ [extracellular] -> alanine [cytosol] + chloride [cytosol] + Na+ [cytosol]
   Genes: CLTRN and SLC6A18 Closed in the default model.

1178. MAR09601
   beta-alanine [extracellular] + chloride [extracellular] + 2 Na+ [extracellular] -> beta-alanine [cytosol] + chloride [cytosol] + 2 Na+ [cytosol]
   Genes: SLC6A6 or SLC6A9 or SLC6A14 Closed in the default model.

1179. MAR07736
   ATP [cytosol] + 3 beta-alanine [cytosol] + H2O [cytosol] -> ADP [cytosol] + 3 beta-alanine [extracellular] + H+ [cytosol] + Pi [cytosol]
   Genes: SLC32A1

1180. MAR04952
   beta-alanine [extracellular] -> beta-alanine [cytosol]
   Evidence: PMID 10721894, 11787643, 12269802, 12504794, 16955229, 17401668, 18599538, 3132542, 487087, 551321, 6418146, 7731061, 8010975, 8382624, 8654117, 8899554, 911815, 917262 Closed in the default model.

1181. MAR04953
   beta-alanine [cytosol] -> beta-alanine [mitochondria]
   Evidence: PMID 10721894, 11787643, 12269802, 12504794, 16955229, 17401668, 18599538, 3132542, 487087, 551321, 6418146, 7731061, 8010975, 8382624, 8654117, 8899554, 911815, 917262 Closed in the default model.

1182. B-Alanine Secretion via Secretory Vesicle (ATP Driven), EC 2.3.1.65
   ATP [cytosol] + beta-alanine [cytosol] + H2O [cytosol] -> ADP [cytosol] + beta-alanine [extracellular] + H+ [cytosol] + Pi [cytosol]
   Genes: SLC32A1
   Evidence: PMID 12750892, 15383652 Closed in the default model.

1183. MAR09602
   beta-alanine [extracellular] + 2 chloride [extracellular] + 3 Na+ [extracellular] -> beta-alanine [cytosol] + 2 chloride [cytosol] + 3 Na+ [cytosol]
   Genes: SLC6A12 Closed in the default model.

1184. Transport of Beta Alanine by Pat1 in Renal And Intestinal Cells
   beta-alanine [extracellular] + H+ [extracellular] -> beta-alanine [cytosol] + H+ [cytosol]
   Genes: SLC36A1
   Evidence: PMID 17123464, 18400692, 11390972, 15345686, 18195088 Closed in the default model.

1185. MAR09603
   betaine [extracellular] + 2 chloride [extracellular] + 3 Na+ [extracellular] -> betaine [cytosol] + 2 chloride [cytosol] + 3 Na+ [cytosol]
   Genes: SLC6A12 Closed in the default model.

1186. MAR09604
   4-aminobutyrate [extracellular] + 2 chloride [extracellular] + 3 Na+ [extracellular] -> 4-aminobutyrate [cytosol] + 2 chloride [cytosol] + 3 Na+ [cytosol]
   Genes: SLC6A12 Closed in the default model.

1187. MAR07738
   3 4-aminobutyrate [cytosol] + ATP [cytosol] + H2O [cytosol] -> 3 4-aminobutyrate [extracellular] + ADP [cytosol] + H+ [cytosol] + Pi [cytosol]
   Genes: SLC32A1

1188. MAR04691
   4-aminobutyrate [extracellular] + 2 Na+ [extracellular] -> 4-aminobutyrate [cytosol] + 2 Na+ [cytosol]
   Genes: SLC6A13 or SLC6A12 or SLC6A11 or SLC6A1 Closed in the default model.

1189. MAR04692
   4-aminobutyrate [cytosol] -> 4-aminobutyrate [mitochondria] Closed in the default model.

1190. GABA Secretion via Secretory Vesicle (ATP Driven)
   4-aminobutyrate [cytosol] + ATP [cytosol] + H2O [cytosol] -> 4-aminobutyrate [extracellular] + ADP [cytosol] + H+ [cytosol] + Pi [cytosol]
   Genes: SLC32A1
   Evidence: PMID 12750892, 15383652 Closed in the default model.

1191. MAR08354
   4-aminobutyrate [extracellular] + H+ [extracellular] -> 4-aminobutyrate [cytosol] + H+ [cytosol]
   Genes: SLC36A1 Closed in the default model.

1192. MAR09613
   4-aminobutyrate [extracellular] + chloride [extracellular] + 2 Na+ [extracellular] -> 4-aminobutyrate [cytosol] + chloride [cytosol] + 2 Na+ [cytosol]
   Genes: SLC6A13 or SLC6A11 or SLC6A1 Closed in the default model.

1193. GABA Transport by Bgt
   4-aminobutyrate [extracellular] + chloride [extracellular] + Na+ [extracellular] -> 4-aminobutyrate [cytosol] + chloride [cytosol] + Na+ [cytosol]
   Genes: SLC6A12 Closed in the default model.

1194. MAR09620
   chloride [extracellular] + choline [extracellular] + Na+ [extracellular] -> chloride [cytosol] + choline [cytosol] + Na+ [cytosol]
   Genes: SLC5A7 Closed in the default model.

1195. MAR04954
   choline [cytosol] <-> choline [extracellular]
   Genes: SLC44A1 or SLC22A2 or SLC44A2 or SLC44A5 or SLC44A3 or SLC22A1 or SLC22A5 or SLC44A4
   Evidence: PMID 16636297, 18632827, 8707261

1196. MAR07734
   choline [extracellular] + Na+ [extracellular] -> choline [cytosol] + Na+ [cytosol]
   Genes: SLC5A7 Closed in the default model.

1197. MAR08657
   choline [cytosol] -> choline [mitochondria] Closed in the default model.

1198. MAR08361
   choline [cytosol] -> choline [nucleus] Closed in the default model.

1199. MAR08524
   choline [cytosol] -> choline [Golgi apparatus] Closed in the default model.

1200. MAR08526
   choline [cytosol] -> choline [endoplasmic reticulum] Closed in the default model.

1201. Chloride Transport via Hydroxide Antiport (2:1), EC 2.7.3.2
   2 chloride [extracellular] + H2O [cytosol] -> 2 chloride [cytosol] + H2O [extracellular]
   Genes: SLC26A6
   Evidence: PMID 12759755

1202. Neurotransmitter:Sodium Symporter (Nss) Tcdb:2.A.22.3.3, EC 2.3.1.86
   chloride [extracellular] + Na+ [extracellular] + taurine [extracellular] -> chloride [cytosol] + Na+ [cytosol] + taurine [cytosol]
   Genes: SLC6A6
   Evidence: PMID 12719981 Closed in the default model.

1203. MAR04986
   taurine [cytosol] -> taurine [peroxisome]
   Genes: SLC6A6 Closed in the default model.

1204. MAR05452
   Na+ [cytosol] + taurine [cytosol] <-> Na+ [peroxisome] + taurine [peroxisome]
   Genes: SLC6A6

1205. Secretion of Taurine
   taurine [cytosol] -> taurine [extracellular]
   Evidence: PMID 14992263

1206. MAR05451
   2 Na+ [extracellular] + taurine [extracellular] -> 2 Na+ [cytosol] + taurine [cytosol]
   Genes: SLC6A6 Closed in the default model.

1207. Transport of Taurine by Pat1
   H+ [extracellular] + taurine [extracellular] -> H+ [cytosol] + taurine [cytosol]
   Genes: SLC36A1
   Evidence: PMID 19074966, 18195088, 18400692, 15345686, 17123464, 11416204 Closed in the default model.

1208. Transport of Guanidinoacetic Acid
   chloride [extracellular] + 2 Na+ [extracellular] + guanidinoacetate [extracellular] -> chloride [cytosol] + guanidinoacetate [cytosol] + 2 Na+ [cytosol] Closed in the default model.

1209. Transport of Guanidinoacetic Acid
   guanidinoacetate [extracellular] <-> guanidinoacetate [cytosol]

1210. Transport of 3-Ureidopropionate
   chloride [extracellular] + 2 Na+ [extracellular] + 3-ureidopropionate [extracellular] -> 3-ureidopropionate [cytosol] + chloride [cytosol] + 2 Na+ [cytosol] Closed in the default model.

1211. Carnitine Transport by Atb0
   chloride [extracellular] + L-carnitine [extracellular] + 2 Na+ [extracellular] -> chloride [cytosol] + L-carnitine [cytosol] + 2 Na+ [cytosol]
   Genes: SLC6A14 Closed in the default model.

1212. MAR08676
   L-carnitine [cytosol] <-> L-carnitine [extracellular]
   Genes: SLC22A4 or SLC22A5

1213. MAR08677
   L-carnitine [extracellular] + Na+ [extracellular] -> L-carnitine [cytosol] + Na+ [cytosol]
   Genes: SLC22A16 or SLC22A15 or SLC22A5 Closed in the default model.

1214. MAR00158
   butyryl-CoA [mitochondria] + L-carnitine [cytosol] -> butyryl-CoA [cytosol] + L-carnitine [mitochondria]
   Genes: ELOVL5 or AGPAT4 or PNPLA3 or TAFAZZIN or LPCAT3 or LPGAT1 or MBOAT7 or ESCO1 or MBOAT2 or EGFR or OXSM or AGPAT3 or SLC33A1 or ELOVL6 or ESCO2 or LPCAT4 or HYAL3 or ELOVL2
   Evidence: PMID 14598172, 6361812, 8132483 Closed in the default model.